Organism: Saccharomyces cerevisiae
Category: Metabolite Pathway / Metabolic

## Summary
The biosynthesis of cardiolipin (CL) begins in the endoplasmic reticulum. Glycerone phosphate interacts with an NADPH resulting in the release of NADP and glycerol 3-phosphate. Glycerol 3-phosphate reacts with glycerol-3-phosphate O-acyltransferase resulting in the release of 1-acyl-sn-glycerol 3-phosphate (lysophosphatidic acid or LysoPA). The resulting compound reacts with an acyl-CoA via lysophosphatidate acyltransferase, resulting in the release of a phosphatidic acid (PA or 1,2-diacyl-sn-glycerol 3-phosphate). Phosphatidic acid is transported to the mitochondrial outer membrane. Once in, it gets transported into the mitochondrial inner membrane. The phosphatidic acid reacts with cytidine triphosphate through a phosphatidate cytidyltransferase resulting in the release of a CDP-diacylglycerol (CDP-DG). The resulting compound reacts with a glycerol 3-phosphate through a CDP-diacylglycerol-glycerol-3-phosphate 3-phosphatidyltransferase resulting in the release of cytidine monophosphate and phosphatidylglycerophosphate (PGP). PGP reacts with phosphatidylglycerophosphatase GEP4 resulting in the release of phosphatidylglycerol (PG). PG reacts with a CDP-DG through a cardiolipin synthase resulting in the release of CL and cytidine monophosphate. Cardiolipin remodelling begins with the removal of an acyl chain to form 1-monolysocardiolipin (1-MLCL) via the lipase Cld1p. This is followed by the enzyme Taz1p transferring an acyl chain from a phospholipid (e.g. phosphatidylcholine) to reform cardiolipin.

## Proteins
Glycerol-3-phosphate O-acyltransferase 2 (GPT2, P36148); Glycerol-3-phosphate O-acyltransferase 1 (SCT1, P32784); acyl-CoA:lyso-phospholipid acyltransferase (ALE1, Q08548); Probable 1-acyl-sn-glycerol-3-phosphate acyltransferase (SLC1, P33333); Lipase 4 (TGL4, P36165); Lysophosphatidic acid:oleoyl-CoA acyltransferase 1 (LOA1, Q06508); Lipase 5 (TGL5, Q12043); CDP-diacylglycerol--glycerol-3-phosphate 3-phosphatidyltransferase (PGS1, P25578); Phosphatidate cytidylyltransferase, mitochondrial (TAM41, P53230); Phosphatidylglycerophosphatase GEP4, mitochondrial (GEP4, P38812); Protein UPS1, mitochondrial (UPS1, Q05776); Mitochondrial distribution and morphology protein 34 (MDM34, P53083); Phosphatidate cytidylyltransferase (CDS1, P38221); Mitochondrial distribution and morphology protein 35 (MDM35, O60200); Maintenance of mitochondrial morphology protein 1 (MMM1, P41800); Mitochondrial distribution and morphology protein 10 (MDM10, P18409); Mitochondrial distribution and morphology protein 12 (MDM12, Q92328); Cardiolipin synthase (CMP-forming) (CRD1, Q07560); lipase Cldp1 (CENPK1137D_3078, N1P9W4); transacylase Taz1p (CENPK1137D_1833, N1NWI7)

## Metabolites
(2E)-Hexadecenoyl-CoA; 1-MLCL(0:0/16:0/16:0/16:0); 1-palmitoylglycerol 3-phosphate; 2-MLCL(16:0/16:0/16:0/0:0); CDP-DG(10:0/14:1(9Z)); CDP-DG(16:0/16:0); CL(10:0/14:1(9Z)/22:1(9Z)/22:1(11Z)); Coenzyme A; Cytidine monophosphate; Cytidine triphosphate; Glycerol 3-phosphate; Glycerone phosphate; Hydrogen Ion; NADP; NADPH; PA(10:0/14:1(9Z)); PG(16:0/16:0); PGP(16:0/16:0); Palmityl-CoA; Phosphate; Pyrophosphate; Water

## Reactions and transport
1. Hydrogen Ion + Glycerone phosphate + NADPH => NADP + Glycerol 3-phosphate
2. (2E)-Hexadecenoyl-CoA + Glycerol 3-phosphate => Coenzyme A + 1-palmitoylglycerol 3-phosphate; catalyst: Glycerol-3-phosphate O-acyltransferase (GPT2, SCT1)
3. Palmityl-CoA + 1-palmitoylglycerol 3-phosphate => Coenzyme A + PA(10:0/14:1(9Z)); catalyst: oleoyl-CoA: lysophosphatidate acyltransferase (LOA1, ALE1, TGL4, SLC1, TGL5)
4. Transport: PA(10:0/14:1(9Z)) [Endoplasmic Reticulum] => PA(10:0/14:1(9Z)) [Mitochondrial Outer Membrane]; transporter: ERMES COMPLEX (MMM1, MDM12, MDM10, MDM34)
5. Transport: PA(10:0/14:1(9Z)) [Mitochondrial Outer Membrane] => PA(10:0/14:1(9Z)) [Inner Membrane]; transporter: Ups1/Mdm35p heterodimer (UPS1, MDM35)
6. Cytidine triphosphate + PA(10:0/14:1(9Z)) + Hydrogen Ion => CDP-DG(10:0/14:1(9Z)) + Pyrophosphate; catalyst: Phosphatidate cytidylyltransferase (CDS1, TAM41); EC 2.7.7.41
7. CDP-DG(10:0/14:1(9Z)) + Glycerol 3-phosphate => Cytidine monophosphate + PGP(16:0/16:0) + Hydrogen Ion; catalyst: CDP-diacylglycerol--glycerol-3-phosphate 3-phosphatidyltransferase (PGS1); EC 2.7.8.5
8. Water + PGP(16:0/16:0) => PG(16:0/16:0) + Phosphate; catalyst: Phosphatidylglycerophosphatase GEP4, mitochondrial (GEP4); EC 3.1.3.27
9. PG(16:0/16:0) + CDP-DG(16:0/16:0) => Cytidine monophosphate + Hydrogen Ion + CL(10:0/14:1(9Z)/22:1(9Z)/22:1(11Z)); catalyst: Cardiolipin synthase (CMP-forming) (CRD1); EC 2.7.8.41
10. CL(10:0/14:1(9Z)/22:1(9Z)/22:1(11Z)) => CL(10:0/14:1(9Z)/22:1(9Z)/22:1(11Z)) (the change is not specified)
11. CL(10:0/14:1(9Z)/22:1(9Z)/22:1(11Z)) => 1-MLCL(0:0/16:0/16:0/16:0); catalyst: lipase Cldp1 (CENPK1137D_3078)
12. 1-MLCL(0:0/16:0/16:0/16:0) => 2-MLCL(16:0/16:0/16:0/0:0)
13. 2-MLCL(16:0/16:0/16:0/0:0) => 2-MLCL(16:0/16:0/16:0/0:0) (the change is not specified)
14. 2-MLCL(16:0/16:0/16:0/0:0) => CL(10:0/14:1(9Z)/22:1(9Z)/22:1(11Z)); catalyst: transacylase Taz1p (CENPK1137D_1833)

## References
PMID 8196651, PMID 7961476, PMID 15210723, PMID 7476212, PMID 8789261, PMID 9169874, PMID 11544256, PMID 8196765, PMID 24374639, PMID 7608137, PMID 1332308, PMID 8972579, PMID 8203164

Pathway: Cardiolipin Biosynthesis CL(10:0/14:1(9Z)/22:1(9Z)/22:1(11Z)) (SMP0003930, PW004728)